One subsystem of sboModelWorkspacePreProteins (franciscozorrilla/Chalmers-iGEM2018), a genome-scale metabolic model of an organism or community that the file does not name: 3 reactions and 4 genes.

reaction | equation | compartment | EC | gene rule | PMID
2-aceto-2-hydroxybutanoate synthase | 2-oxobutanoate + H+ + pyruvate => (S)-2-acetyl-2-hydroxybutanoate + carbon dioxide | mitochondrion | 2.2.1.6 | KQC41862.1 or (KQC45275.1 and KQC41862.1) | -
3-isopropylmalate dehydrogenase | (2R,3S)-3-isopropylmalate + NAD => (2S)-2-isopropyl-3-oxosuccinate + H+ + NADH | cytoplasm | 1.1.1.85 | KQC45281.1 or KQC45797.1 | -
acetolactate synthase | H+ + 2 pyruvate => 2-acetyllactic acid + carbon dioxide | mitochondrion | 2.2.1.6 | KQC41862.1 or (KQC45275.1 and KQC41862.1) | -

Subsystem: C5-Branched dibasic acid metabolism